# Biosynthesis of secondary metabolites - Geodermatophilus obscurus (part 3 of 3)
KEGG pathway gob01110
Organism: Geodermatophilus obscurus (Prokaryotes > Bacteria > Actinomycetota > Geodermatophilus)
Genes are placed on KEGG's reference pathway by orthology. The organism may not use every step.

Further reactions:
  L-Glutamate 5-semialdehyde <=> L-Glutamyl 5-phosphate. L-Glutamate 5-semialdehyde + Orthophosphate + NADP+ <=> L-Glutamyl 5-phosphate + NADPH + H+ (R03313, EC 1.2.1.41). Catalysed by glutamate-5-semialdehyde dehydrogenase: Gobs_1603.
  N-Acetyl-L-glutamate 5-semialdehyde <=> N-Acetyl-L-glutamate 5-phosphate. N-Acetyl-L-glutamate 5-semialdehyde + Orthophosphate + NADP+ <=> N-Acetyl-L-glutamate 5-phosphate + NADPH + H+ (R03443, EC 1.2.1.38). Catalysed by N-acetyl-gamma-glutamyl-phosphate reductase: Gobs_3028.
  N-Methylputrescine <=> 1-Methylpyrrolinium. N-Methylputrescine + Oxygen + H+ <=> 1-Methylpyrrolinium + Hydrogen peroxide + Ammonia (R04027, EC 1.4.3.21). Catalysed by primary-amine oxidase: Gobs_1742, Gobs_1923.
  sn-Glycerol 3-phosphate <=> Glycerone phosphate. sn-Glycerol 3-phosphate + NAD+ <=> Glycerone phosphate + NADH + H+ (R00842, EC 1.1.1.94). Catalysed by glycerol-3-phosphate dehydrogenase (NAD(P)+): Gobs_4047.
  sn-Glycerol 3-phosphate <=> Glycerone phosphate. sn-Glycerol 3-phosphate + NADP+ <=> Glycerone phosphate + NADPH + H+ (R00844, EC 1.1.1.94). Catalysed by glycerol-3-phosphate dehydrogenase (NAD(P)+): Gobs_4047.
  sn-Glycerol 3-phosphate <=> Glycerone phosphate. sn-Glycerol 3-phosphate + FAD <=> Glycerone phosphate + FADH2 (R00848, EC 1.1.5.3). Catalysed by glycerol-3-phosphate dehydrogenase: Gobs_5038.
  D-Ribulose 5-phosphate <=> D-Xylulose 5-phosphate (R01529, EC 5.1.3.1). Catalysed by ribulose-phosphate 3-epimerase: Gobs_3114.
  2-Polyprenyl-6-methoxy-1,4-benzoquinone <=> 2-Polyprenyl-3-methyl-6-methoxy-1,4-benzoquinone. 2-Polyprenyl-6-methoxy-1,4-benzoquinone + S-Adenosyl-L-methionine <=> 2-Polyprenyl-3-methyl-6-methoxy-1,4-benzoquinone + S-Adenosyl-L-homocysteine (R08774). Catalysed by demethylmenaquinone methyltransferase / 2-methoxy-6-polyprenyl-1,4-benzoquinol methylase: Gobs_4560.
  D-Fructose 6-phosphate <=> D-Fructose 1,6-bisphosphate. ATP + D-Fructose 6-phosphate <=> ADP + D-Fructose 1,6-bisphosphate (R00756, EC 2.7.1.11). Catalysed by 6-phosphofructokinase 1: Gobs_2799; ATP-dependent phosphofructokinase / diphosphate-dependent phosphofructokinase: Gobs_2244, Gobs_3319.
  D-Fructose 1,6-bisphosphate <=> Glycerone phosphate + D-Glyceraldehyde 3-phosphate (R01068, EC 4.1.2.13). Catalysed by fructose-bisphosphate aldolase, class II: Gobs_4782.
  D-Glyceraldehyde 3-phosphate <=> Glycerone phosphate (R01015, EC 5.3.1.1). Catalysed by triosephosphate isomerase (TIM): Gobs_2048.
  D-Glyceraldehyde 3-phosphate <=> 3-Phospho-D-glyceroyl phosphate. D-Glyceraldehyde 3-phosphate + Orthophosphate + NAD+ <=> 3-Phospho-D-glyceroyl phosphate + NADH + H+ (R01061, EC 1.2.1.12). Catalysed by glyceraldehyde 3-phosphate dehydrogenase (phosphorylating): Gobs_2046.
  D-Glyceraldehyde 3-phosphate + D-Fructose 6-phosphate <=> D-Erythrose 4-phosphate + D-Xylulose 5-phosphate. D-Fructose 6-phosphate + D-Glyceraldehyde 3-phosphate <=> D-Erythrose 4-phosphate + D-Xylulose 5-phosphate (R01067, EC 2.2.1.1). Catalysed by transketolase: Gobs_1716, Gobs_1717, Gobs_2058.
  D-Glyceraldehyde 3-phosphate + Sedoheptulose 7-phosphate <=> D-Xylulose 5-phosphate + D-Ribose 5-phosphate. Sedoheptulose 7-phosphate + D-Glyceraldehyde 3-phosphate <=> D-Ribose 5-phosphate + D-Xylulose 5-phosphate (R01641, EC 2.2.1.1). Catalysed by transketolase: Gobs_1716, Gobs_1717, Gobs_2058.
  D-Ribose 5-phosphate <=> 5-Phospho-alpha-D-ribose 1-diphosphate. ATP + D-Ribose 5-phosphate <=> AMP + 5-Phospho-alpha-D-ribose 1-diphosphate (R01049, EC 2.7.6.1). Catalysed by ribose-phosphate pyrophosphokinase: Gobs_0911.
  D-Ribose 5-phosphate <=> D-Ribulose 5-phosphate (R01056, EC 5.3.1.6). Catalysed by ribose 5-phosphate isomerase B: Gobs_1551, Gobs_2567.
  D-Glyceraldehyde 3-phosphate + Sedoheptulose 7-phosphate <=> D-Erythrose 4-phosphate + D-Fructose 6-phosphate. Sedoheptulose 7-phosphate + D-Glyceraldehyde 3-phosphate <=> D-Erythrose 4-phosphate + D-Fructose 6-phosphate (R08575, EC 2.2.1.2). Catalysed by transaldolase: Gobs_2057.
  D-Fructose 6-phosphate <=> D-Fructose 1,6-bisphosphate. D-Fructose 1,6-bisphosphate + H2O <=> D-Fructose 6-phosphate + Orthophosphate (R00762, EC 3.1.3.11). Catalysed by fructose-1,6-bisphosphatase II: Gobs_1003.
  D-Fructose 6-phosphate <=> D-Fructose 1,6-bisphosphate. Diphosphate + D-Fructose 6-phosphate <=> Orthophosphate + D-Fructose 1,6-bisphosphate (R00764, EC 2.7.1.90). Catalysed by ATP-dependent phosphofructokinase / diphosphate-dependent phosphofructokinase: Gobs_2244, Gobs_3319.
  L-2-Aminoadipate <=> 2-Oxoadipate. L-2-Aminoadipate + 2-Oxoglutarate <=> 2-Oxoadipate + L-Glutamate (R01939, EC 2.6.1.39). Catalysed by 2-aminoadipate transaminase: Gobs_5087.
  2-Oxoadipate <=> Glutaryl-CoA. 2-Oxoadipate + CoA + NAD+ <=> Glutaryl-CoA + CO2 + NADH + H+ (R01933, EC 1.2.1.-). Catalysed by dihydrolipoyl dehydrogenase: Gobs_2965, Gobs_3360.
  Glutaryl-CoA <=> Crotonoyl-CoA. Glutaryl-CoA + Electron-transferring flavoprotein <=> Crotonoyl-CoA + Reduced electron-transferring flavoprotein + CO2 (R02488, EC 1.3.8.6). Catalysed by glutaryl-CoA dehydrogenase: Gobs_1809, Gobs_2382.
  Cephalosporin C <=> (7R)-7-(5-Carboxy-5-oxopentanoyl)aminocephalosporinate. Cephalosporin C + H2O + Oxygen <=> (7R)-7-(5-Carboxy-5-oxopentanoyl)aminocephalosporinate + Ammonia + Hydrogen peroxide (R07400, EC 1.4.3.3). Catalysed by D-amino-acid oxidase: Gobs_3505.
  Indole <=> L-Tryptophan. L-Serine + Indole <=> L-Tryptophan + H2O (R00674, EC 4.2.1.20). Catalysed by tryptophan synthase alpha chain: Gobs_3215; tryptophan synthase beta chain: Gobs_3216; tryptophan synthase beta chain: Gobs_1707.
  L-Arginine <=> L-Citrulline. L-Arginine + H2O <=> L-Citrulline + Ammonia (R00552, EC 3.5.3.6). Catalysed by arginine deiminase: Gobs_0245.
  Agmatine <=> Putrescine. Agmatine + H2O <=> Putrescine + Urea (R01157, EC 3.5.3.11). Catalysed by agmatinase: Gobs_1743.
  Propanoyl-CoA <=> (S)-Methylmalonyl-CoA. ATP + Propanoyl-CoA + HCO3- <=> ADP + Orthophosphate + (S)-Methylmalonyl-CoA (R01859, EC 6.4.1.3). Catalysed by acetyl-CoA/propionyl-CoA/long-chain acyl-CoA carboxylase, biotin carboxylase, biotin carboxyl carrier protein: Gobs_4188, Gobs_4367; acetyl-CoA/propionyl-CoA carboxylase carboxyl transferase subunit: Gobs_3514; propionyl-CoA/long-chain acyl-CoA carboxylase carboxyl transferase subunit: Gobs_4364; acyl-CoA carboxylase epsilon subunit: Gobs_4365.
  Prephenate <=> 3-(4-Hydroxyphenyl)pyruvate. Prephenate + NAD+ <=> 3-(4-Hydroxyphenyl)pyruvate + CO2 + NADH + H+ (R01728, EC 1.3.1.12). Catalysed by prephenate dehydrogenase: Gobs_0466.
  Isocitrate <=> Oxalosuccinate. Isocitrate + NADP+ <=> Oxalosuccinate + NADPH + H+ (R01899, EC 1.1.1.42). Catalysed by isocitrate dehydrogenase: Gobs_4413.
  Oxalosuccinate <=> 2-Oxoglutarate. Oxalosuccinate <=> 2-Oxoglutarate + CO2 (R00268, EC 1.1.1.42). Catalysed by isocitrate dehydrogenase: Gobs_4413.
  (S)-Malate <=> Oxaloacetate. (S)-Malate + Quinone <=> Oxaloacetate + Hydroquinone (R00361, EC 1.1.5.4). Catalysed by malate dehydrogenase (quinone): Gobs_2400, Gobs_3250.
  (S)-Malate <=> Fumarate. (S)-Malate <=> Fumarate + H2O (R01082, EC 4.2.1.2). Catalysed by fumarate hydratase, class II: Gobs_1000.
  D-Glucose 1-phosphate <=> alpha-D-Glucose 6-phosphate (R00959, EC 5.4.2.2). Catalysed by phosphoglucomutase: Gobs_5043.
  alpha-D-Glucose 6-phosphate <=> beta-D-Glucose 6-phosphate (R02739, EC 5.3.1.9). Catalysed by glucose-6-phosphate isomerase: Gobs_2056, Gobs_2191.
  beta-D-Glucose 6-phosphate <=> D-Glucono-1,5-lactone 6-phosphate. beta-D-Glucose 6-phosphate + NADP+ <=> D-Glucono-1,5-lactone 6-phosphate + NADPH + H+ (R02736, EC 1.1.1.363, 1.1.1.49). Catalysed by glucose-6-phosphate 1-dehydrogenase: Gobs_0785, Gobs_2055, Gobs_2095, Gobs_2934.
  D-Glucono-1,5-lactone 6-phosphate <=> 6-Phospho-D-gluconate. D-Glucono-1,5-lactone 6-phosphate + H2O <=> 6-Phospho-D-gluconate (R02035, EC 3.1.1.31). Catalysed by 6-phosphogluconolactonase: Gobs_2053.
  6-Phospho-D-gluconate <=> D-Ribulose 5-phosphate. 6-Phospho-D-gluconate + NADP+ <=> D-Ribulose 5-phosphate + CO2 + NADPH + H+ (R01528, EC 1.1.1.44). Catalysed by 6-phosphogluconate dehydrogenase: Gobs_0003.
  6-Phospho-D-gluconate <=> D-Ribulose 5-phosphate. 6-Phospho-D-gluconate + NAD+ <=> D-Ribulose 5-phosphate + CO2 + NADH + H+ (R10221, EC 1.1.1.343). Catalysed by 6-phosphogluconate dehydrogenase: Gobs_0003.
  beta-D-Glucose 6-phosphate <=> D-Glucono-1,5-lactone 6-phosphate. beta-D-Glucose 6-phosphate + NAD+ <=> D-Glucono-1,5-lactone 6-phosphate + NADH + H+ (R10907, EC 1.1.1.363). Catalysed by glucose-6-phosphate 1-dehydrogenase: Gobs_0785, Gobs_2055, Gobs_2095, Gobs_2934.
  alpha-D-Glucose 6-phosphate <=> beta-D-Fructose 6-phosphate (R02740, EC 5.3.1.9). Catalysed by glucose-6-phosphate isomerase: Gobs_2056, Gobs_2191.
  alpha-D-Glucose 6-phosphate <=> D-Fructose 6-phosphate (R13199, EC 5.3.1.9). Catalysed by glucose-6-phosphate isomerase: Gobs_2056, Gobs_2191.
  D-Glucose 1-phosphate <=> D-Glucose 6-phosphate (R08639, EC 5.4.2.2). Catalysed by phosphoglucomutase: Gobs_5043.
  D-Glucose 6-phosphate <=> D-Glucose. ATP + D-Glucose <=> ADP + D-Glucose 6-phosphate (R00299, EC 2.7.1.2). Catalysed by glucokinase: Gobs_3326.
  D-Gluconic acid <=> 6-Phospho-D-gluconate. ATP + D-Gluconic acid <=> ADP + 6-Phospho-D-gluconate (R01737, EC 2.7.1.12). Catalysed by gluconokinase: Gobs_2151.
  D-Glucose 6-phosphate <=> D-Fructose 6-phosphate (R00771, EC 5.3.1.9). Catalysed by glucose-6-phosphate isomerase: Gobs_2056, Gobs_2191.
  D-Glucose 6-phosphate <=> 1D-myo-Inositol 3-phosphate (R07324, EC 5.5.1.4). Catalysed by myo-inositol-1-phosphate synthase: Gobs_1026, Gobs_5074.
  1D-myo-Inositol 3-phosphate <=> myo-Inositol. 1D-myo-Inositol 3-phosphate + H2O <=> myo-Inositol + Orthophosphate (R01187, EC 3.1.3.25). Catalysed by myo-inositol-1(or 4)-monophosphatase: Gobs_1866.
  myo-Inositol <=> 2,4,6/3,5-Pentahydroxycyclohexanone. myo-Inositol + NAD+ <=> 2,4,6/3,5-Pentahydroxycyclohexanone + NADH + H+ (R01183, EC 1.1.1.18). Catalysed by myo-inositol 2-dehydrogenase / D-chiro-inositol 1-dehydrogenase: Gobs_0335, Gobs_2205, Gobs_2747, Gobs_2759, Gobs_2766.
  Starch <=> D-Glucose 1-phosphate. Starch + Orthophosphate <=> Amylose + D-Glucose 1-phosphate (R02111, EC 2.4.1.1). Catalysed by glycogen phosphorylase: Gobs_4099; 4-alpha-glucanotransferase: Gobs_3093.
  Starch <=> Maltose + Dextrin. Starch <=> Dextrin + Maltose (R02112, EC 3.2.1.1, 3.2.1.2). Catalysed by beta-amylase: Gobs_2633; maltose alpha-D-glucosyltransferase / alpha-amylase: Gobs_4101.
  Maltodextrin <=> Maltose. Maltodextrin + H2O <=> Maltose (R11262, EC 3.2.1.1, 3.2.1.2). Catalysed by beta-amylase: Gobs_2633; maltose alpha-D-glucosyltransferase / alpha-amylase: Gobs_4101.
  L-Homoserine <=> O-Succinyl-L-homoserine. Succinyl-CoA + L-Homoserine <=> CoA + O-Succinyl-L-homoserine (R01777, EC 2.3.1.46). Catalysed by homoserine O-acetyltransferase/O-succinyltransferase: Gobs_1835, Gobs_2372, Gobs_4905.
  O-Succinyl-L-homoserine <=> Succinate + L-Cystathionine. O-Succinyl-L-homoserine + L-Cysteine <=> L-Cystathionine + Succinate (R03260, EC 2.5.1.48). Catalysed by cystathionine gamma-synthase: Gobs_4210.
  Succinate <=> Succinyl-CoA. ATP + Succinate + CoA <=> ADP + Orthophosphate + Succinyl-CoA (R00405, EC 6.2.1.5). Catalysed by succinyl-CoA synthetase alpha subunit: Gobs_4423; succinyl-CoA synthetase beta subunit: Gobs_4424.
  Succinate <=> Fumarate. Quinone + Succinate <=> Hydroquinone + Fumarate (R02164, EC 1.3.5.1). Catalysed by succinate dehydrogenase flavoprotein subunit: Gobs_1053, Gobs_1797; succinate dehydrogenase iron-sulfur subunit: Gobs_1052, Gobs_1796; succinate dehydrogenase cytochrome b subunit: Gobs_1054.
  L-Threonine <=> Glycine. L-Threonine <=> Glycine + Acetaldehyde (R00751, EC 4.1.2.48). Catalysed by threonine aldolase: Gobs_3317.
  L-Threonine <=> 2-Oxobutanoate. L-Threonine <=> 2-Oxobutanoate + Ammonia (R00996, EC 4.3.1.19). Catalysed by threonine dehydratase: Gobs_0935.
  Fe-coproporphyrin III <=> Coproporphyrin III. Fe-coproporphyrin III + 2 H+ <=> Coproporphyrin III + Fe2+ (R11329, EC 4.99.1.9). Catalysed by protoporphyrin/coproporphyrin ferrochelatase: Gobs_2106.
  Aminofructose 6-phosphate <=> Iminoerythrose 4-phosphate. Aminofructose 6-phosphate + D-Ribose 5-phosphate <=> Iminoerythrose 4-phosphate + Sedoheptulose 7-phosphate (R06590, EC 2.2.1.1). Catalysed by transketolase: Gobs_1716, Gobs_1717, Gobs_2058.
  Cadaverine <=> 5-Aminopentanal. Cadaverine + H2O + Oxygen <=> 5-Aminopentanal + Ammonia + Hydrogen peroxide (R06740, EC 1.4.3.21). Catalysed by primary-amine oxidase: Gobs_1742, Gobs_1923.
  AMP <=> ADP. ATP + AMP <=> 2 ADP (R00127, EC 2.7.4.3). Catalysed by adenylate kinase: Gobs_4486.
  IMP <=> 1-(5'-Phosphoribosyl)-5-formamido-4-imidazolecarboxamide. IMP + H2O <=> 1-(5'-Phosphoribosyl)-5-formamido-4-imidazolecarboxamide (R01127, EC 3.5.4.10). Catalysed by phosphoribosylaminoimidazolecarboxamide formyltransferase / IMP cyclohydrolase: Gobs_4419.
  IMP <=> Xanthosine 5'-phosphate. IMP + NAD+ + H2O <=> Xanthosine 5'-phosphate + NADH + H+ (R01130, EC 1.1.1.205). Catalysed by IMP dehydrogenase: Gobs_4446, Gobs_4447.
  Xanthosine 5'-phosphate <=> Xanthine. Xanthosine 5'-phosphate + Diphosphate <=> Xanthine + 5-Phospho-alpha-D-ribose 1-diphosphate (R02142, EC 2.4.2.8). Catalysed by hypoxanthine phosphoribosyltransferase: Gobs_0615.
  Xanthosine 5'-phosphate <=> Xanthosine. Xanthosine 5'-phosphate + H2O <=> Xanthosine + Orthophosphate (R02719, EC 3.1.3.5). Catalysed by 5'-nucleotidase: Gobs_3391; 5'-nucleotidase: Gobs_4181.
  Xanthosine <=> Xanthine. Xanthosine + Orthophosphate <=> Xanthine + alpha-D-Ribose 1-phosphate (R02297, EC 2.4.2.1). Catalysed by purine-nucleoside phosphorylase: Gobs_4378.
  L-Asparagine <=> L-Aspartate. L-Asparagine + H2O <=> L-Aspartate + Ammonia (R00485, EC 3.5.1.1). Catalysed by L-asparaginase: Gobs_2327.
  Sulfate <=> Adenylyl sulfate. ATP + Sulfate <=> Diphosphate + Adenylyl sulfate (R00529, EC 2.7.7.4). Catalysed by sulfate adenylyltransferase subunit 1: Gobs_4662; sulfate adenylyltransferase subunit 2: Gobs_4661; sulfate adenylyltransferase: Gobs_1075.
  L-Asparagine <=> L-Aspartate. ATP + L-Aspartate + L-Glutamine + H2O <=> AMP + Diphosphate + L-Asparagine + L-Glutamate (R00578, EC 6.3.5.4). Catalysed by asparagine synthase (glutamine-hydrolysing): Gobs_3348, Gobs_5018.
  N-Acetylornithine <=> L-Ornithine. N-Acetylornithine + H2O <=> Acetate + L-Ornithine (R00669, EC 3.5.1.16). Catalysed by acetylornithine deacetylase: Gobs_0792.
  Ethanol <=> Acetaldehyde. Ethanol + NAD+ <=> Acetaldehyde + NADH + H+ (R00754, EC 1.1.1.1). Catalysed by alcohol dehydrogenase, propanol-preferring: Gobs_3710, Gobs_4903.
  5-Phosphoribosylamine <=> 5-Phospho-alpha-D-ribose 1-diphosphate. 5-Phosphoribosylamine + Diphosphate + L-Glutamate <=> L-Glutamine + 5-Phospho-alpha-D-ribose 1-diphosphate + H2O (R01072, EC 2.4.2.14). Catalysed by amidophosphoribosyltransferase: Gobs_4758.
  L-Leucine <=> 4-Methyl-2-oxopentanoate. L-Leucine + 2-Oxoglutarate <=> 4-Methyl-2-oxopentanoate + L-Glutamate (R01090, EC 2.6.1.42). Catalysed by branched-chain amino acid aminotransferase: Gobs_3957.
  Butanoyl-CoA <=> Crotonoyl-CoA. Butanoyl-CoA + FAD <=> FADH2 + Crotonoyl-CoA (R01175, EC 1.3.3.6, 1.3.8.7). Catalysed by acyl-CoA oxidase: Gobs_0304; acyl-CoA dehydrogenase: Gobs_2783, Gobs_3771, Gobs_3809, Gobs_4978.
  alpha-D-Glucose <=> beta-D-Glucose (R01602, EC 5.1.3.3). Catalysed by aldose 1-epimerase: Gobs_0044, Gobs_1269.
  beta-D-Glucose <=> beta-D-Glucose 6-phosphate. ATP + beta-D-Glucose <=> ADP + beta-D-Glucose 6-phosphate (R01600, EC 2.7.1.2). Catalysed by glucokinase: Gobs_3326.
  beta-D-Glucose <=> beta-D-Glucose 6-phosphate. Polyphosphate + beta-D-Glucose <=> Polyphosphate + beta-D-Glucose 6-phosphate (R02187, EC 2.7.1.63). Catalysed by polyphosphate glucokinase: Gobs_1865.
  Apo-[acyl-carrier protein] <=> Acyl-carrier protein. CoA + Apo-[acyl-carrier protein] <=> Adenosine 3',5'-bisphosphate + Acyl-carrier protein (R01625, EC 2.7.8.7). Catalysed by holo-[acyl-carrier protein] synthase: Gobs_4464.
  alpha-D-Glucose <=> alpha-D-Glucose 6-phosphate. ATP + alpha-D-Glucose <=> ADP + alpha-D-Glucose 6-phosphate (R01786, EC 2.7.1.2). Catalysed by glucokinase: Gobs_3326.
  alpha-D-Glucose <=> alpha-D-Glucose 6-phosphate. Polyphosphate + alpha-D-Glucose <=> Polyphosphate + alpha-D-Glucose 6-phosphate (R02189, EC 2.7.1.63). Catalysed by polyphosphate glucokinase: Gobs_1865.
  N-Acetylornithine <=> N-Acetyl-L-glutamate 5-semialdehyde. N-Acetylornithine + 2-Oxoglutarate <=> N-Acetyl-L-glutamate 5-semialdehyde + L-Glutamate (R02283, EC 2.6.1.11). Catalysed by acetylornithine/N-succinyldiaminopimelate aminotransferase: Gobs_3025.
  Long-chain alcohol <=> Wax ester. Long-chain acyl-CoA + Long-chain alcohol <=> CoA + Wax ester (R13459, EC 2.3.1.75). Catalysed by wax synthase / diacylglycerol O-acyltransferase: Gobs_3467, Gobs_4270.
  (S)-3-Hydroxybutanoyl-CoA <=> Crotonoyl-CoA. (S)-3-Hydroxybutanoyl-CoA <=> Crotonoyl-CoA + H2O (R03026, EC 4.2.1.17). Catalysed by enoyl-CoA hydratase: Gobs_3773.
  (S)-2-Methylbutanoyl-CoA <=> 2-Methylbut-2-enoyl-CoA. (S)-2-Methylbutanoyl-CoA + Acceptor <=> 2-Methylbut-2-enoyl-CoA + Reduced acceptor (R03172, EC 1.3.8.5, 1.3.8.7). Catalysed by acyl-CoA dehydrogenase: Gobs_2783, Gobs_3771, Gobs_3809, Gobs_4978; short-chain 2-methylacyl-CoA dehydrogenase: Gobs_1474.
  Links (S)-2-Methylbutanoyl-CoA and CoA. (S)-2-Methylbutanoyl-CoA + Enzyme N6-(dihydrolipoyl)lysine <=> CoA + [Dihydrolipoyllysine-residue (2-methylpropanoyl)transferase] S-(2-methylbutanoyl)dihydrolipoyllysine (R03174, EC 2.3.1.168). Catalysed by 2-oxoisovalerate dehydrogenase E2 component (dihydrolipoyl transacylase): Gobs_4856.
  5-Phosphoribosylamine <=> 5'-Phosphoribosylglycinamide. ATP + 5-Phosphoribosylamine + Glycine <=> ADP + Orthophosphate + 5'-Phosphoribosylglycinamide (R04144, EC 6.3.4.13). Catalysed by phosphoribosylamine---glycine ligase: Gobs_4774.
  5'-Phosphoribosylglycinamide <=> 5'-Phosphoribosyl-N-formylglycinamide. 10-Formyltetrahydrofolate + 5'-Phosphoribosylglycinamide <=> Tetrahydrofolate + 5'-Phosphoribosyl-N-formylglycinamide (R04325, EC 2.1.2.2). Catalysed by phosphoribosylglycinamide formyltransferase 1: Gobs_4420.
  5'-Phosphoribosyl-N-formylglycinamide <=> 2-(Formamido)-N1-(5'-phosphoribosyl)acetamidine. ATP + 5'-Phosphoribosyl-N-formylglycinamide + L-Glutamine + H2O <=> ADP + Orthophosphate + 2-(Formamido)-N1-(5'-phosphoribosyl)acetamidine + L-Glutamate (R04463, EC 6.3.5.3). Catalysed by phosphoribosylformylglycinamidine synthase subunit PurS: Gobs_4767; phosphoribosylformylglycinamidine synthase subunit PurQ / glutaminase: Gobs_4766; phosphoribosylformylglycinamidine synthase subunit PurL: Gobs_4765.
  2-(Formamido)-N1-(5'-phosphoribosyl)acetamidine <=> Aminoimidazole ribotide. ATP + 2-(Formamido)-N1-(5'-phosphoribosyl)acetamidine <=> ADP + Orthophosphate + Aminoimidazole ribotide (R04208, EC 6.3.3.1). Catalysed by phosphoribosylformylglycinamidine cyclo-ligase: Gobs_4757.
  Aminoimidazole ribotide <=> 5-Carboxyamino-1-(5-phospho-D-ribosyl)imidazole. ATP + Aminoimidazole ribotide + HCO3- <=> ADP + Orthophosphate + 5-Carboxyamino-1-(5-phospho-D-ribosyl)imidazole (R07404, EC 6.3.4.18). Catalysed by 5-(carboxyamino)imidazole ribonucleotide synthase: Gobs_4355.
  5-Carboxyamino-1-(5-phospho-D-ribosyl)imidazole <=> 1-(5-Phospho-D-ribosyl)-5-amino-4-imidazolecarboxylate (R07405, EC 5.4.99.18). Catalysed by 5-(carboxyamino)imidazole ribonucleotide mutase: Gobs_4354.
  1-(5-Phospho-D-ribosyl)-5-amino-4-imidazolecarboxylate <=> 1-(5'-Phosphoribosyl)-5-amino-4-(N-succinocarboxamide)-imidazole. ATP + 1-(5-Phospho-D-ribosyl)-5-amino-4-imidazolecarboxylate + L-Aspartate <=> ADP + Orthophosphate + 1-(5'-Phosphoribosyl)-5-amino-4-(N-succinocarboxamide)-imidazole (R04591, EC 6.3.2.6). Catalysed by phosphoribosylaminoimidazole-succinocarboxamide synthase: Gobs_4770.
  1-(5'-Phosphoribosyl)-5-amino-4-(N-succinocarboxamide)-imidazole <=> 1-(5'-Phosphoribosyl)-5-amino-4-imidazolecarboxamide. 1-(5'-Phosphoribosyl)-5-amino-4-(N-succinocarboxamide)-imidazole <=> Fumarate + 1-(5'-Phosphoribosyl)-5-amino-4-imidazolecarboxamide (R04559, EC 4.3.2.2). Catalysed by adenylosuccinate lyase: Gobs_4771.
  1-(5'-Phosphoribosyl)-5-amino-4-imidazolecarboxamide <=> 1-(5'-Phosphoribosyl)-5-formamido-4-imidazolecarboxamide. 10-Formyltetrahydrofolate + 1-(5'-Phosphoribosyl)-5-amino-4-imidazolecarboxamide <=> Tetrahydrofolate + 1-(5'-Phosphoribosyl)-5-formamido-4-imidazolecarboxamide (R04560, EC 2.1.2.3). Catalysed by phosphoribosylaminoimidazolecarboxamide formyltransferase / IMP cyclohydrolase: Gobs_4419.
  (2S,3S)-3-Hydroxy-2-methylbutanoyl-CoA <=> 2-Methylbut-2-enoyl-CoA. (2S,3S)-3-Hydroxy-2-methylbutanoyl-CoA <=> 2-Methylbut-2-enoyl-CoA + H2O (R04204, EC 4.2.1.17). Catalysed by enoyl-CoA hydratase: Gobs_3773.
  2-Octaprenyl-6-methoxy-1,4-benzoquinone <=> 2-Octaprenyl-3-methyl-6-methoxy-1,4-benzoquinone. 2-Octaprenyl-6-methoxy-1,4-benzoquinone + S-Adenosyl-L-methionine <=> 2-Octaprenyl-3-methyl-6-methoxy-1,4-benzoquinone + S-Adenosyl-L-homocysteine (R04990). Catalysed by demethylmenaquinone methyltransferase / 2-methoxy-6-polyprenyl-1,4-benzoquinol methylase: Gobs_4560.
  Ethanol <=> Acetaldehyde. Ethanol + 2 Ferricytochrome c <=> 2 Ferrocytochrome c + Acetaldehyde + 2 H+ (R05198, EC 1.1.2.8). Catalysed by alcohol dehydrogenase (cytochrome c): Gobs_2451.
  2-Octaprenyl-3-methyl-5-hydroxy-6-methoxy-1,4-benzoquinone <=> Ubiquinone-8. 2-Octaprenyl-3-methyl-5-hydroxy-6-methoxy-1,4-benzoquinone + S-Adenosyl-L-methionine <=> Ubiquinone-8 + S-Adenosyl-L-homocysteine (R05614, EC 2.1.1.64). Catalysed by 2-polyprenyl-6-hydroxyphenyl methylase / 3-demethylubiquinone-9 3-methyltransferase: Gobs_2384, Gobs_4822.
  Butanoyl-CoA <=> Crotonoyl-CoA. Butanoyl-CoA + NADP+ <=> Crotonoyl-CoA + NADPH + H+ (R09738, EC 1.3.1.86). Catalysed by crotonyl-CoA reductase: Gobs_4114.
  Very-long-chain acyl-CoA <=> Very-long-chain alpha-carboxyacyl-CoA. ATP + Very-long-chain acyl-CoA + HCO3- <=> ADP + Orthophosphate + Very-long-chain alpha-carboxyacyl-CoA (R13256, EC 6.4.1.-). Catalysed by acetyl-CoA/propionyl-CoA/long-chain acyl-CoA carboxylase, biotin carboxylase, biotin carboxyl carrier protein: Gobs_4188, Gobs_4367; propionyl-CoA/long-chain acyl-CoA carboxylase carboxyl transferase subunit: Gobs_4364; acyl-CoA carboxylase epsilon subunit: Gobs_4365.
  Bilirubin <=> Biliverdin. Bilirubin + Oxidised coenzyme F420-(gamma-Glu)n <=> Biliverdin + Reduced coenzyme F420-(gamma-Glu)n (R12481, EC 1.3.98.-). Catalysed by F420H(2)-dependent biliverdin reductase: Gobs_4279.
  Links Very-long-chain acyl-[acyl-carrier protein] and Very-long-chain trans-2-enoyl-[acyl-carrier protein]. Very-long-chain acyl-[acyl-carrier protein] + NAD+ <=> Very-long-chain trans-2-enoyl-[acyl-carrier protein] + NADH + H+ (R13265, EC 1.3.1.118). Catalysed by meromycolic acid enoyl-[acyl-carrier protein] reductase: Gobs_2105.
  UDP-glucose <=> D-Glucose 1-phosphate. UTP + D-Glucose 1-phosphate <=> Diphosphate + UDP-glucose (R00289, EC 2.7.7.9). Catalysed by UTP--glucose-1-phosphate uridylyltransferase: Gobs_0884.
  UDP-glucose <=> Amylose. UDP-glucose + Amylose <=> UDP + Amylose (R00292, EC 2.4.1.11). Catalysed by glycogen synthase: Gobs_1019.
  D-Fructose <=> D-Fructose 6-phosphate. ATP + D-Fructose <=> ADP + D-Fructose 6-phosphate (R00760, EC 2.7.1.4). Catalysed by fructokinase: Gobs_3928.
  Sucrose <=> D-Fructose. Sucrose + H2O <=> D-Fructose + D-Glucose (R00801, EC 3.2.1.20). Catalysed by alpha-glucosidase: Gobs_1532, Gobs_1794, Gobs_2302.
  UDP-glucose <=> alpha,alpha'-Trehalose 6-phosphate. UDP-glucose + alpha-D-Glucose 6-phosphate <=> UDP + alpha,alpha'-Trehalose 6-phosphate (R02737, EC 2.4.1.15). Catalysed by trehalose 6-phosphate synthase: Gobs_5012.
  alpha,alpha'-Trehalose 6-phosphate <=> alpha,alpha-Trehalose. alpha,alpha'-Trehalose 6-phosphate + H2O <=> alpha,alpha-Trehalose + Orthophosphate (R02778, EC 3.1.3.12). Catalysed by trehalose 6-phosphate phosphatase: Gobs_5011.
  (S)-3-Methyl-2-oxopentanoic acid + Enzyme N6-(lipoyl)lysine <=> [Dihydrolipoyllysine-residue (2-methylpropanoyl)transferase] S-(2-methylbutanoyl)dihydrolipoyllysine + CO2 (R04225, EC 1.2.4.4). Catalysed by 2-oxoisovalerate dehydrogenase E1 component subunit alpha: Gobs_4858; 2-oxoisovalerate dehydrogenase E1 component subunit beta: Gobs_4857.
  Prephytoene diphosphate <=> all-trans-Phytoene + Diphosphate (R07270, EC 2.5.1.32). Catalysed by 15-cis-phytoene synthase: Gobs_3310.
  Enzyme N6-(dihydrolipoyl)lysine + NAD+ <=> Enzyme N6-(lipoyl)lysine + NADH + H+ (R07618, EC 1.8.1.4). Catalysed by dihydrolipoyl dehydrogenase: Gobs_2965, Gobs_3360.
  Long-chain acyl-[acyl-carrier protein] + NAD+ <=> Long-chain trans-2-enoyl-[acyl-carrier protein] + NADH + H+ (R13261, EC 1.3.1.118). Catalysed by meromycolic acid enoyl-[acyl-carrier protein] reductase: Gobs_2105.

Other genes on the map:
  Gobs_1672: pyruvate, phosphate dikinase [K01006; EC 2.7.9.1]

Modules complete in this genome:
  Valine/isoleucine biosynthesis, pyruvate => valine / 2-oxobutanoate => isoleucine (M00019)
  C10-C20 isoprenoid biosynthesis, bacteria (M00364)
  C10-C20 isoprenoid biosynthesis, archaea (M00365)
  Histidine biosynthesis, PRPP => histidine (M00026)
  Pantothenate biosynthesis, valine/L-aspartate => pantothenate (M00119)
  Threonine biosynthesis, aspartate => homoserine => threonine (M00018)
  C5 isoprenoid biosynthesis, non-mevalonate pathway (M00096)
  Lycopene biosynthesis, geranylgeranyl-PP => lycopene (M00097)
  Leucine biosynthesis, 2-oxoisovalerate => 2-oxoisocaproate (M00432)
  Siroheme biosynthesis, glutamyl-tRNA => siroheme (M00846)
  dTDP-L-Rha biosynthesis, Glc-1P => dTDP-L-Rha (M00793)
  Ergothioneine biosynthesis, bacteria, histidine => ergothioneine (M01062)
